One subsystem of Path2Models BMID000000141210, a genome-scale metabolic model of Fibrobacter succinogenes (strain ATCC 19169 / S85): 3 reactions and 7 genes.
The model assigns no subsystems; reactions are grouped by the KEGG pathway of their KEGG reaction, so a group may be only a fragment of its pathway. Arrows are two-way because the pipeline did not curate directions.

1. acetyl-CoA:phosphate acetyltransferase, EC 2.3.1.8
   CoA + acetyl phosphate(2-) <=> acetyl-CoA(4-) + phosphate  (intracellular)
   Genes: Fisuc_1325

2. ATP:acetate phosphotransferase, EC 2.7.2.1, 2.7.2.15
   acetyl phosphate(2-) + ADP <=> acetate + ATP  (intracellular)
   Genes: Fisuc_1495

3. L-glutamate:NAD+ oxidoreductase (deaminating), EC 1.4.1.2, 1.4.1.3, 1.4.1.4
   H2O + NAD(+) + L-glutamate <=> H(+) + NADH(2-) + NH4(+) + 2-oxoglutarate  (intracellular)
   Genes: Fisuc_2811 or Fisuc_0116 or Fisuc_0898 or Fisuc_1817 or Fisuc_1818

Subsystem: Taurine and hypotaurine metabolism